Citric Acid Cycle in Escherichia coli str. K-12 substr. MG1655
Subsystem of EX_glcr_e10.0-EX_leu__L_e10.0Context_Model (extrevaro/e-merlin), a genome-scale metabolic model of Escherichia coli str. K-12 substr. MG1655. It holds 11 reactions and 15 genes.
The model file names no subsystems; reactions are grouped by the subsystem or pathway that their identifiers have in BiGG, VMH, KEGG or MetaCyc, so a group may be only a fragment of its pathway.

1. Fumarase (FUM), EC 4.2.1.2
   Fumarate + H2O ⇌ L-Malate  (cytosol)
   Genes: fumC [b1611] or fumA [b1612] or fumB [b4122]

2. Malate dehydrogenase (MDH), EC 1.1.1.299, 1.1.1.37
   L-Malate + NAD+ ⇌ H+ + NADH + Oxaloacetate  (cytosol)
   Genes: mdh [b3236]

3. Citrate synthase (CS), EC 2.3.3.1, 2.3.3.16, 2.3.3.3
   Acetyl-CoA + H2O + Oxaloacetate → Citrate + CoA + H+  (cytosol)
   Genes: gltA [b0720]

4. Aconitase (half-reaction A, Citrate hydro-lyase) (ACONTa), EC 4.2.1.3
   Citrate ⇌ Cis-Aconitate + H2O  (cytosol)
   Genes: acnB [b0118] or acnA [b1276]

5. Aconitase (half-reaction B, Isocitrate hydro-lyase) (ACONTb), EC 4.2.1.3
   Cis-Aconitate + H2O ⇌ Isocitrate  (cytosol)
   Genes: acnB [b0118] or acnA [b1276]

6. Isocitrate dehydrogenase (NADP) (ICDHyr), EC 1.1.1.42
   Isocitrate + NADP+ ⇌ 2-Oxoglutarate + CO2 + NADPH  (cytosol)
   Genes: icd [b1136]

7. Citrate lyase (CITL), EC 4.1.3.6
   Citrate → Acetate + Oxaloacetate  (cytosol)
   Genes: citX [b0614] and citF [b0615] and citE [b0616] and citD [b0617]

8. Malate oxidase (MOX), EC 1.1.5.4
   L-Malate + O2 ⇌ Hydrogen peroxide + Oxaloacetate  (cytosol)

9. Malate dehydrogenase (ubiquinone 8 as acceptor) (MDH2)
   L-Malate + Ubiquinone-8 → Oxaloacetate + Ubiquinol-8  (cytosol)
   Genes: mqo [b2210]

10. Malate dehydrogenase (menaquinone 8 as acceptor) (MDH3)
   L-Malate + Menaquinone 8 → Menaquinol 8 + Oxaloacetate  (cytosol)
   Genes: mqo [b2210]

11. Succinyl-CoA synthetase (ADP-forming) (SUCOAS), EC 6.2.1.5
   ATP C10H12N5O13P3 + CoA + Succinate ⇌ ADP C10H12N5O10P2 + Phosphate + Succinyl-CoA  (cytosol)
   Genes: sucC [b0728] and sucD [b0729]

Genes: acnB, acnA, citX, citF, citE, citD, gltA, fumC, fumA, fumB, icd, mdh, mqo, sucC, sucD